m9-EX_glc__D_e10.0Context_Model (extrevaro/e-merlin): Biomass and maintenance functions
Organism: Escherichia coli str. K-12 substr. MG1655
3 reactions and 2 genes.
The model file names no subsystems; reactions are grouped by the subsystem or pathway that their identifiers have in BiGG, VMH, KEGG or MetaCyc, so a group may be only a fragment of its pathway.

reaction | equation | compartment | EC | gene rule | PMID
E. coli biomass objective function (iJO1366) - WT - with 53.95 GAM estimate | 0.000223 10-Formyltetrahydrofolate [cytosol] + 0.000223 2-Demethylmenaquinol 8 [cytosol] + 2.5e-05 [2Fe-2S] iron-sulfur cluster [cytosol] + 0.000248 [4Fe-4S] iron-sulfur cluster [cytosol] + 0.000223 5-Methyltetrahydrofolate [cytosol] + 0.000279 Acetyl-CoA [cytosol] + 0.000223 Adenosylcobalamin [cytosol] + 0.499149 L-Alanine [cytosol] + 0.000223 S-Adenosyl-L-methionine [cytosol] + 0.28742 L-Arginine [cytosol] + 0.234232 L-Asparagine [cytosol] + 0.234232 L-Aspartate [cytosol] + 54.12 ATP C10H12N5O13P3 [cytosol] + 0.000116 Bis-molybdopterin guanine dinucleotide [cytosol] + 2e-06 Biotin [cytosol] + 0.004952 Calcium [cytosol] + 0.000223 Chorismate [cytosol] + 0.004952 Chloride [cytosol] + 0.002944 Cardiolipin (tetrahexadecanoyl, n-C16:0) [periplasm] + 0.00229 Cardiolipin (tetrahexadec-9-enoyl, n-C16:1) [periplasm] + 0.00118 Cardiolipin (tetraoctadec-11-enoyl, n-C18:1) [periplasm] + 0.000168 CoA [cytosol] + 2.4e-05 Co2+ [cytosol] + 0.008151 Core oligosaccharide lipid A [extracellular space] + 0.129799 CTP C9H12N3O14P3 [cytosol] + 0.000674 Copper [cytosol] + 0.088988 L-Cysteine [cytosol] + 0.024805 DATP C10H12N5O12P3 [cytosol] + 0.025612 DCTP C9H12N3O13P3 [cytosol] + 0.025612 DGTP C10H12N5O13P3 [cytosol] + 0.024805 DTTP C10H13N2O14P3 [cytosol] + 0.000223 Enterochelin [cytosol] + 0.000223 FAD [cytosol] + 0.006388 Fe2+ [cytosol] + 0.007428 Iron (Fe3+) [cytosol] + 0.255712 L-Glutamine [cytosol] + 0.255712 L-Glutamate [cytosol] + 0.595297 Glycine [cytosol] + 0.154187 Glycogen C6H10O5 [cytosol] + 0.000223 Reduced glutathione [cytosol] + 0.209121 GTP C10H12N5O14P3 [cytosol] + 48.7529 H2O [cytosol] + 0.000223 Heme O C49H56FeN4O5 [cytosol] + 0.092056 L-Histidine [cytosol] + 0.282306 L-Isoleucine [cytosol] + 0.18569 Potassium [cytosol] + 0.437778 L-Leucine [cytosol] + 3e-06 Lipoate (protein bound) [cytosol] + 0.333448 L-Lysine [cytosol] + 3.1e-05 Malonyl CoA C24H33N7O19P3S [cytosol] + 0.149336 L-Methionine [cytosol] + 0.008253 Magnesium [cytosol] + 0.000223 5,10-Methylenetetrahydrofolate [cytosol] + 0.000658 Manganese [cytosol] + 7e-06 Molybdate [cytosol] + 7e-06 Molybdopterin cytosine dinucleotide [cytosol] + 7e-06 Molybdopterin guanine dinucleotide [cytosol] + 0.000223 Menaquinol 8 [cytosol] + 0.001345 Two linked disacharide tripeptide murein units (uncrosslinked, middle of chain) [periplasm] + 0.000605 Two disacharide linked murein units, tripeptide crosslinked tetrapeptide (A2pm->D-ala) (middle of chain) [periplasm] + 0.005381 Two linked disacharide tetrapeptide murein units (uncrosslinked, middle of chain) [periplasm] + 0.005448 Two disacharide linked murein units, tetrapeptide corsslinked tetrapeptide (A2pm->D-ala) (middle of chain) [periplasm] + 0.000673 Three disacharide linked murein units (tetrapeptide crosslinked tetrapeptide (A2pm->D-ala) & tetrapeptide corsslinked tetrapeptide (A2pm->D-ala)) (middle of chain) [periplasm] + 0.001787 NAD+ [cytosol] + 4.5e-05 NADH [cytosol] + 0.000112 NADP+ [cytosol] + 0.000335 NADPH [cytosol] + 0.012379 Ammonium [cytosol] + 0.000307 Nickel [cytosol] + 0.012366 Phosphatidylethanolamine (dihexadecanoyl, n-C16:0) [cytosol] + 0.031798 Phosphatidylethanolamine (dihexadecanoyl, n-C16:0) [periplasm] + 0.009618 Phosphatidylethanolamine (dihexadec-9enoyl, n-C16:1) [cytosol] + 0.024732 Phosphatidylethanolamine (dihexadec-9enoyl, n-C16:1) [periplasm] + 0.004957 Phosphatidylethanolamine (dioctadec-11-enoyl, n-C18:1) [cytosol] + 0.012747 Phosphatidylethanolamine (dioctadec-11-enoyl, n-C18:1) [periplasm] + 0.005707 Phosphatidylglycerol (dihexadecanoyl, n-C16:0) [cytosol] + 0.004892 Phosphatidylglycerol (dihexadecanoyl, n-C16:0) [periplasm] + 0.004439 Phosphatidylglycerol (dihexadec-9-enoyl, n-C16:1) [cytosol] + 0.003805 Phosphatidylglycerol (dihexadec-9-enoyl, n-C16:1) [periplasm] + 0.002288 Phosphatidylglycerol (dioctadec-11-enoyl, n-C18:1) [cytosol] + 0.001961 Phosphatidylglycerol (dioctadec-11-enoyl, n-C18:1) [periplasm] + 0.180021 L-Phenylalanine [cytosol] + 0.000223 Protoheme C34H30FeN4O4 [cytosol] + 0.214798 L-Proline [cytosol] + 0.03327 Putrescine [cytosol] + 0.000223 Pyridoxal 5'-phosphate [cytosol] + 0.000223 Ubiquinol-8 [cytosol] + 0.000223 Riboflavin C17H20N4O6 [cytosol] + 0.209684 L-Serine [cytosol] + 0.000223 Siroheme C42H36FeN4O16 [cytosol] + 0.004126 Sulfate [cytosol] + 0.006744 Spermidine [cytosol] + 9.8e-05 Succinyl-CoA [cytosol] + 0.000223 5,6,7,8-Tetrahydrofolate [cytosol] + 0.000223 Thiamine diphosphate [cytosol] + 0.246506 L-Threonine [cytosol] + 0.055234 L-Tryptophan [cytosol] + 0.133993 L-Tyrosine [cytosol] + 5.5e-05 Undecaprenyl diphosphate [cytosol] + 0.140101 UTP C9H11N2O15P3 [cytosol] + 0.411184 L-Valine [cytosol] + 0.000324 Zinc [cytosol] => 53.95 ADP C10H12N5O10P2 [cytosol] + 53.95 H+ [cytosol] + 53.9459 Phosphate [cytosol] + 0.749831 Diphosphate [cytosol] | several | - | - | -
ATP maintenance requirement | ATP C10H12N5O13P3 + H2O => ADP C10H12N5O10P2 + H+ + Phosphate | cytosol | 3.6.1.15, 3.6.1.3, 3.6.1.5 | - | -
Nucleoside-triphosphatase (ATP) | ATP C10H12N5O13P3 + H2O => ADP C10H12N5O10P2 + H+ + Phosphate | cytosol | 3.6.1.15, 3.6.1.3, 3.6.1.5 | hscC or rsgA | -

Genes: hscC, rsgA